Pathway: Biotin metabolism - Candidatus Karelsulcia muelleri CARI
KEGG pathway sum00780
Organism: Candidatus Karelsulcia muelleri CARI (Prokaryotes > Bacteria > Bacteroidota > Karelsulcia)
Projected from a reference pathway through KEGG orthologs, so not all of it need apply to this organism.
Class: Metabolism > Metabolism of cofactors and vitamins

Biotin (vitamin H or vitamin B7) is the essential cofactor of biotin-dependent carboxylases, such as pyruvate carboxylase and acetyl-CoA carboxylase. Mammals cannot synthesize biotin, while in bacteria, fungi, and plants it is synthesized from pimelate thioester through different pathways. In E. coli and many organisms, pimelate thioester is derived from malonyl-ACP. The pathway starts with the methylation to malonyl-ACP methyl ester, followed by the fatty acid chain elongation cycle to form pimeloyl-ACP methyl ester, which is then demethylated to form pimeloyl-ACP. Pimeloyl-ACP is converted to biotin through the final four steps in the biotin bicyclic ring assembly, which are conserved among biotin-producing organisms. In B. subtilis, biotin is derived from pimeloyl-ACP formed by oxidative cleavage of long-chain acyl-ACPs. Some bacteria synthesize biotin from pimeloyl-CoA derived from pimelate. Biotin is covalently attached to biotin-dependent carboxylase by biotin protein ligase, also known as holocarboxylase synthase in mammals, to form an active holocarboxylase. After degradation of the biotinylated carboxylase into biocytin, it is further degraded by biotinidase to release free biotin, which is recycled in holocarboxylase synthesis. Biotin is catabolized by beta-oxidation of the valeric acid side chain or oxidation of sulfur in the heterocyclic ring.

## Reactions
- Malonyl-[acp] methyl ester => 3-Ketoglutaryl-[acp] methyl ester. Malonyl-[acp] methyl ester + Malonyl-[acyl-carrier protein] <=> 3-Ketoglutaryl-[acp] methyl ester + CO2 + Acyl-carrier protein (R10115, EC 2.3.1.179). Catalysed by 3-oxoacyl-[acyl-carrier-protein] synthase II: fabF (SMCARI_015).
- Glutaryl-[acp] methyl ester => 3-Ketopimeloyl-[acp] methyl ester. Glutaryl-[acp] methyl ester + Malonyl-[acyl-carrier protein] <=> 3-Ketopimeloyl-[acp] methyl ester + CO2 + Acyl-carrier protein (R10119, EC 2.3.1.179). Catalysed by 3-oxoacyl-[acyl-carrier-protein] synthase II: fabF.
